Lactobacillus aquaticus DSM 21051 (Tjmoutinho/Lactobacillus): Geraniol degradation
Organism: Liquorilactobacillus aquaticus DSM 21051
3 reactions and 2 genes.
The model file names no subsystems; reactions are grouped by the subsystem or pathway that their identifiers have in BiGG, VMH, KEGG or MetaCyc, so a group may be only a fragment of its pathway.

- H2O + NAD + Geranial <=> NADH + 2 H+ + Geranic acid in the cytosol. rxn07875 (EC 1.2.1.-, 1.2.1.86), encoded by 1423725_._3_._peg_._205 or 1423725_._3_._peg_._814.
- H2O + NAD + (R)-(+)-Citronellal <=> NADH + 2 H+ + Citronellate in the cytosol. rxn07876 (EC 1.2.1.-), encoded by 1423725_._3_._peg_._205 or 1423725_._3_._peg_._814.
- H2O + NAD + (S)-(-)-Citronellal <=> NADH + 2 H+ + Citronellate in the cytosol. rxn07885 (EC 1.2.1.-), encoded by 1423725_._3_._peg_._205 or 1423725_._3_._peg_._814.

Genes: 1423725_._3_._peg_._205, 1423725_._3_._peg_._814